Lactobacillus amylophilus DSM 20533 = JCM 1125 (Tjmoutinho/Lactobacillus): Retinol metabolism
Organism: Amylolactobacillus amylophilus DSM 20533 = JCM 1125
4 reactions and 2 genes.
The model file names no subsystems; reactions are grouped by the subsystem or pathway that their identifiers have in BiGG, VMH, KEGG or MetaCyc, so a group may be only a fragment of its pathway.

reaction | equation | compartment | EC | gene rule | PMID
Palmitoyl-CoA:retinol O-acyltransferase | Palmitoyl-CoA + Retinol <-> CoA + Retinol palmitate | cytosol | 2.3.1.76 | 1423721_._7_._peg_._1379 | -
Acyl-CoA:retinol O-acyltransferase | Retinol + Acyl-CoA <-> CoA + H+ + Retinyl ester | cytosol | 2.3.1.76 | 1423721_._7_._peg_._1379 | -
Retinol:NAD+ oxidoreductase | NAD + Retinol <-> NADH + H+ + Retinal | cytosol | 1.1.1.1, 1.1.1.105 | 1423721_._7_._peg_._57 | -
Palmitoyl-CoA:retinol O-acyltransferase | Palmitoyl-CoA + 11-cis-Retinol <-> CoA + 11-cis-Retinyl palmitate | cytosol | 2.3.1.76 | 1423721_._7_._peg_._1379 | -